TCA cycle II (plants and fungi) in an organism or community that the file does not name
Subsystem of output_orthofinder_from_ec042 (PaulineGHG/aucomana), a genome-scale metabolic model of an organism or community that the file does not name. It holds 8 reactions and 13 genes.

1. 2-oxoglutarate dehydrogenase complex (2OXOGLUTARATEDEH-RXN)
   2-oxoglutarate + CoA + NAD+ → succinyl-CoA + CO2 + NADH  (cytosol)
   Genes: c0803

2. succinyl-CoA synthetase beta chain (SUCCCOASYN-RXN)
   succinate + CoA + ATP ⇌ succinyl-CoA + ADP + phosphate  (cytosol)
   Genes: c0805

3. fumarate hydratase class I, anaerobic (FUMHYDR-RXN)
   (S)-malate ⇌ H2O + fumarate  (cytosol)
   Genes: (c2003) or (c2004) or (c5127)

4. fumarate reductase (RXN-14971)
   an electron-transfer quinone + succinate ⇌ an electron-transfer quinol + fumarate  (cytosol)
   Genes: (c5241) or (c5242)

5. NAD-dependent malic enzyme (MALATE-DEH-RXN)
   (S)-malate + NAD+ ⇌ oxaloacetate + NADH + H+  (cytosol)
   Genes: (c3991) or (c1912)

6. citrate synthase (CITSYN-RXN)
   acetyl-CoA + H2O + oxaloacetate → citrate + CoA + H+  (cytosol)
   Genes: c0796

7. aconitate hydratase 1 (citrate hydro-lyase 1) (ACONITATEDEHYDR-RXN)
   citrate ⇌ cis-aconitate + H2O  (cytosol)
   Genes: (c0848) or (c1745) or (c0147)

8. cis-aconitate hydratase (ACONITATEHYDR-RXN)
   cis-aconitate + H2O ⇌ D-threo-isocitrate  (cytosol)
   Genes: (c0848) or (c1745) or (c0147)

Genes: c0803, c0848, c1745, c0147, c0796, c2003, c2004, c5127, c3991, c1912, c5241, c5242, c0805